253.52 (emmamglass/ProbioticsAndWomensHealth): Lysine biosynthesis
Organism: Chryseobacterium indologenes
12 reactions and 21 genes.
The model file names no subsystems; reactions are grouped by the subsystem or pathway that their identifiers have in BiGG, VMH, KEGG or MetaCyc, so a group may be only a fragment of its pathway.
Identifiers like ppy:PPE_01330 are KEGG genes, often of other species, which seem to stand in for this genome's matching genes.

1. N6-(L-1,3-Dicarboxypropyl)-L-Lysine:Nad+ Oxidoreductase (L-Lysine-Forming) (rxn00510_c), EC 1.5.1.7
   Saccharopine + H2O + NAD <-> NADH + 2-Oxoglutarate + L-Lysine + H+  (cytosol)
   Genes: ppy:PPE_01330

2. N-Succinyl-L-2,6-Diaminoheptanedioate:2-Oxoglutarate Amino-Transferase (rxn03087_c), EC 2.6.1.17
   2-Oxoglutarate + N-Succinyl-L-2,6-diaminopimelate <-> L-Glutamate + N-Succinyl-L-2-amino-6-oxopimelate  (cytosol)
   Genes: cio:CEQ15_03325 or cio:CEQ15_13930

3. 2-Aminoadipic Aminotransferase (rxn17384_c), EC 2.6.1.39
   L-2-Aminoadipate + 2-Oxoglutarate <-> L-Glutamate + 2-Oxoadipate  (cytosol)
   Genes: csq:CSCA_1167 or cck:Ccar_08480 or ctm:Cabther_A1999 or dgi:Desgi_0526 or otk:C6570_02750

4. Succinyl-Coa:2,3,4,5-Tetrahydropyridine-2,6-Dicarboxylate N-Succinyltransferase (rxn03031_c), EC 2.3.1.117
   tetrahydrodipicolinate + H2O + Succinyl-CoA <-> N-Succinyl-L-2-amino-6-oxopimelate + CoA  (cytosol)
   Genes: cio:CEQ15_05915

5. Ll-Dap Aminotransferase (rxn24414_c), EC 2.6.1.83
   2-Oxoglutarate + LL-2,6-Diaminopimelate -> H2O + L-Glutamate + H+ + tetrahydrodipicolinate  (cytosol)
   Genes: vig:BKP57_16430

6. (S)-2,3,4,5-tetrahydropyridine-2,6-dicarboxylate:NAD(P)+ oxidoreductase (rxn27816_c), EC 1.3.1.26
   NAD + tetrahydrodipicolinate <-> Dihydrodipicolinate + NADH + H+  (cytosol)
   Genes: cio:CEQ15_00695 or cio:CEQ15_10515 or cio:CEQ15_19505

7. (S)-2,3,4,5-tetrahydropyridine-2,6-dicarboxylate:NAD(P)+ oxidoreductase (rxn27815_c), EC 1.3.1.26
   NADP + tetrahydrodipicolinate <-> NADPH + H+ + Dihydrodipicolinate  (cytosol)
   Genes: cio:CEQ15_00695 or cio:CEQ15_10515 or cio:CEQ15_19505

8. N-Succinyl-LL-2,6-diaminoheptanedioate amidohydrolase (rxn01973_c), EC 3.5.1.18
   N-Succinyl-L-2,6-diaminopimelate + H2O <-> LL-2,6-Diaminopimelate + Succinate  (cytosol)
   Genes: loki:Lokiarch_52880 or spw:SPCG_0154

9. DAPE (rxn27789_c), EC 5.1.1.7
   LL-2,6-Diaminopimelate <-> meso-2,6-Diaminopimelate  (cytosol)
   Genes: cio:CEQ15_03155

10. DAP-decarboxylase (rxn27788_c), EC 4.1.1.20
   meso-2,6-Diaminopimelate + H+ -> CO2 + L-Lysine  (cytosol)
   Genes: cio:CEQ15_17355

11. Udp-N-Acetylmuramoyl-L-Alanyl-D-Glutamate:(L)-Meso-2,6-Diaminoheptanedioate Gamma-Ligase (Adp-Forming) (rxn02011_c), EC 6.3.2.13
   ATP + meso-2,6-Diaminopimelate + UDP-N-acetylmuramoyl-L-alanyl-D-glutamate -> UDP-N-acetylmuramoyl-L-alanyl-D-gamma-glutamyl-meso-2-6-diaminopimelate + ADP + Phosphate + H+  (cytosol)
   Genes: cio:CEQ15_17695

12. UDP-N-acetylmuramoyl-L-alanyl-D-glutamyl-meso-2,6-diaminopimeloyl-D-alanyl-D-alanine synthetase (rxn13914_c), EC 6.3.2.10, 6.3.2.15
   Ala-Ala + UDP-N-acetylmuramoyl-L-alanyl-D-gamma-glutamyl-meso-2-6-diaminopimelate + ATP <-> UDP-N-acetylmuramoyl-L-alanyl-D-glutamyl-6-carboxy-L-lysyl-D-alanyl- D-alanine + ADP + Phosphate + H+  (cytosol)
   Genes: net:Neut_0907 or hmo:HM1_1592 or cio:CEQ15_12115

Genes: ppy:PPE_01330, loki:Lokiarch_52880, spw:SPCG_0154, cio:CEQ15_17355, net:Neut_0907, hmo:HM1_1592, cio:CEQ15_12115, cio:CEQ15_05915, cio:CEQ15_00695, cio:CEQ15_10515, cio:CEQ15_19505, cio:CEQ15_03155, cio:CEQ15_03325, cio:CEQ15_13930, csq:CSCA_1167, cck:Ccar_08480, ctm:Cabther_A1999, dgi:Desgi_0526, otk:C6570_02750, cio:CEQ15_17695, vig:BKP57_16430